Path2Models BMID000000141527: Terpenoid backbone biosynthesis
Organism: Clostridiales genomosp. BVAB3 (strain UPII9-5)
15 reactions and 10 genes.
The model assigns no subsystems; reactions are grouped by the KEGG pathway of their KEGG reaction, so a group may be only a fragment of its pathway. Arrows are two-way because the pipeline did not curate directions.

- H(+) + pyruvate + D-glyceraldehyde 3-phosphate <-> CO(2) + 1-deoxy-D-xylulose 5-phosphate(2-) in the intracellular. 1-Deoxy-D-xylulose-5-phosphate pyruvate-lyase (carboxylating) (EC 2.2.1.7), encoded by HMPREF0868_1232.
- H(+) + NADPH + 1-deoxy-D-xylulose 5-phosphate(2-) <-> 2-C-methyl-D-erythritol 4-phosphate(2-) + NADP(+) in the intracellular. 1-Deoxy-D-xylulose-5-phosphate isomeroreductase (EC 1.1.1.267), encoded by HMPREF0868_0939.
- H(+) + diphosphate(3-) + 4-CDP-2-C-methyl-D-erythritol(2-) <-> H(+) + 2-C-methyl-D-erythritol 4-phosphate(2-) + CTP(3-) in the intracellular. CTP: 2-C-Methyl-D-erythritol 4-phosphate cytidylyltransferase (EC 2.7.7.60), encoded by HMPREF0868_0720.
- Dimethylallyl diphosphate + H2O + NADP(+) <-> H(+) + NADPH + 1-hydroxy-2-methyl-2-(E)-butenyl 4-diphosphate in the intracellular. dimethyallyl diphosphate:NADP+ oxidoreductase (EC 1.17.1.2), encoded by HMPREF0868_1042.
- H(+) + 2-C-methyl-D-erythritol 2,4-cyclic diphosphate(2-) + 2 reduced ferredoxin <-> 2 oxidized ferredoxin + H2O + 1-hydroxy-2-methyl-2-(E)-butenyl 4-diphosphate in the intracellular. (E)-4-hydroxy-3-methylbut-2-en-1-yl-diphosphate:oxidized ferredoxin oxidoreductase (hydrating) (EC 1.17.7.1), encoded by HMPREF0868_0937.
- Dimethylallyl diphosphate + H2O + NAD(+) <-> H(+) + NADH(2-) + 1-hydroxy-2-methyl-2-(E)-butenyl 4-diphosphate in the intracellular. R08210 (EC 1.17.1.2), encoded by HMPREF0868_1042.
- H2O + NADP(+) + Isopentenyl diphosphate <-> H(+) + NADPH + 1-hydroxy-2-methyl-2-(E)-butenyl 4-diphosphate in the intracellular. isopentenyl-diphosphate:NAD(P)+ oxidoreductase (EC 1.17.1.2), encoded by HMPREF0868_1042.
- H2O + NAD(+) + Isopentenyl diphosphate <-> H(+) + NADH(2-) + 1-hydroxy-2-methyl-2-(E)-butenyl 4-diphosphate in the intracellular. isopentenyl-diphosphate:NAD+ oxidoreductase (EC 1.17.1.2), encoded by HMPREF0868_1042.
- H(+) + 4-CDP-2-C-methyl-D-erythritol 2-phosphate + ADP <-> 4-CDP-2-C-methyl-D-erythritol(2-) + ATP in the intracellular. ATP:4-(Cytidine 5'-diphospho)-2-C-methyl-D-erythritol 2-phosphotransferase (EC 2.7.1.148), encoded by HMPREF0868_1298.
- 4-CDP-2-C-methyl-D-erythritol 2-phosphate <-> 2-C-methyl-D-erythritol 2,4-cyclic diphosphate(2-) + CMP in the intracellular. 2-Phospho-4-(cytidine 5'-diphospho)-2-C-methyl-D-erythritol CMP-lyase (cyclizing) (EC 4.6.1.12), encoded by HMPREF0868_0731.
- Dimethylallyl diphosphate + Isopentenyl diphosphate <-> Geranyl diphosphate + diphosphate(3-) in the intracellular. GPPSYN-RXN (EC 2.5.1.1, 2.5.1.10, 2.5.1.29), encoded by HMPREF0868_1233.
- Geranyl diphosphate + Isopentenyl diphosphate <-> diphosphate(3-) + Farnesyl diphosphate in the intracellular. Geranyl-diphosphate:isopentenyl-diphosphate geranyltrans-transferase (EC 2.5.1.1, 2.5.1.10, 2.5.1.29), encoded by HMPREF0868_1233.
- Farnesyl diphosphate + 8 Isopentenyl diphosphate <-> 8 diphosphate(3-) + Undecaprenyl diphosphate in the intracellular. (2E,6E)-farnesyl-diphosphate:isopentenyl-diphosphate cistransferase (adding 8 isopentenyl units) (EC 2.5.1.31), encoded by HMPREF0868_0941.
- Farnesyl diphosphate + Isopentenyl diphosphate <-> diphosphate(3-) + Geranylgeranyl diphosphate in the intracellular. trans,trans-Farnesyl-diphosphate:isopentenyl-diphosphate farnesyltranstransferase (EC 2.5.1.29), encoded by HMPREF0868_1233.
- Farnesyl diphosphate + 4 Isopentenyl diphosphate <-> 4 diphosphate(3-) + all-trans-Heptaprenyl diphosphate in the intracellular. (2E,6E)-farnesyl-diphosphate:isopentenyl-diphosphate farnesyltranstransferase (adding 4 isopentenyl units) (EC 2.5.1.30), encoded by HMPREF0868_1446.

Genes: HMPREF0868_1232, HMPREF0868_0939, HMPREF0868_0720, HMPREF0868_1298, HMPREF0868_0731, HMPREF0868_0937, HMPREF0868_1042, HMPREF0868_1233, HMPREF0868_0941, HMPREF0868_1446